# Styrene degradation - Aeromonas hydrophila AL06-06
KEGG pathway ahh00643
Organism: Aeromonas hydrophila AL06-06 (Prokaryotes > Bacteria > other Gammaproteobacteria > Aeromonas)
Derived from the reference map by orthology, which does not show that the pathway is active here.
Only part of this genome's gene assignments is listed here.
Class: Metabolism > Xenobiotics biodegradation and metabolism

Reactions
  Homogentisate => 4-Maleylacetoacetate. Homogentisate + Oxygen <=> 4-Maleylacetoacetate (R02519, EC 1.13.11.5). Catalysed by homogentisate 1,2-dioxygenase: RY45_13800.
  4-Maleylacetoacetate <=> 4-Fumarylacetoacetate (R03181, EC 5.2.1.2). Catalysed by maleylacetoacetate isomerase: RY45_13790.
  4-Fumarylacetoacetate => Fumarate + Acetoacetate. Acetoacetate + Fumarate <=> 4-Fumarylacetoacetate + H2O (R01364, EC 3.7.1.2). Catalysed by fumarylacetoacetate (FAA) hydrolase: RY45_13795.
  Acrylamide => Acrylic acid. Acrylic acid + Ammonia <=> Acrylamide + H2O (R05551, EC 3.5.1.4). Catalysed by amidase: RY45_04155.
  2-Phenylacetamide => Phenylacetic acid. 2-Phenylacetamide + H2O <=> Phenylacetic acid + Ammonia (R02540, EC 3.5.1.4). Catalysed by amidase: RY45_04155.
